Cardiolipin Biosynthesis CL(18:0/18:0/18:0/18:1(9Z)) (SMP0078221, PW079237)

Organism: Bos taurus
Category: Metabolic

Summary:
Cardiolipin (CL) is an important component of the inner mitochondrial membrane where it constitutes about 20% of the total lipid composition. It is essential for the optimal function of numerous enzymes that are involved in mitochondrial energy metabolism. (Wikipedia) Cardiolipin biosynthesis occurs mainly in the mitochondria, but there also exists an alternative synthesis route for CDP-diacylglycerol that takes place in the endoplasmic reticulum. This second route may supplement this pathway. All membrane-localized enzymes are coloured dark green in the image. First, dihydroxyacetone phosphate (or glycerone phosphate) from glycolysis is used by the cytosolic enzyme glycerol-3-phosphate dehydrogenase [NAD(+)] to synthesize sn-glycerol 3-phosphate. Second, the mitochondrial outer membrane enzyme glycerol-3-phosphate acyltransferase esterifies an acyl-group to the sn-1 position of sn-glycerol 3-phosphate to form 1-acyl-sn-glycerol 3-phosphate (lysophosphatidic acid or LPA). Third, the enzyme 1-acyl-sn-glycerol-3-phosphate acyltransferase converts LPA into phosphatidic acid (PA or 1,2-diacyl-sn-glycerol 3-phosphate) by esterifying an acyl-group to the sn-2 position of the glycerol backbone. PA is then transferred to the inner mitochondrial membrane to continue cardiolipin synthesis. Fourth, magnesium-dependent phosphatidate cytidylyltransferase catalyzes the conversion of PA into CDP-diacylglycerol. Fifth, CDP-diacylglycerol--glycerol-3-phosphate 3-phosphatidyltransferase synthesizes phosphatidylglycerophosphate (PGP). Sixth, phosphatidylglycerophosphatase and protein-tyrosine phosphatase dephosphorylates PGP to form phosphatidylglycerol (PG). Last, cardiolipin synthase catalyzes the synthesis of cardiolipin by transferring a phosphatidyl group from a second CDP-diacylglycerol to PG. It requires a divalent metal cation cofactor.

Reactions and transport:
1. NADH + Dihydroxyacetone phosphate + Hydrogen Ion => NAD + Glycerol 3-phosphate; catalyst: Glycerol-3-phosphate dehydrogenase [NAD(+)], cytoplasmic (GPD1)
2. Stearoyl-CoA + Glycerol 3-phosphate => Coenzyme A + LPA(18:0/0:0); catalyst: Dihydroxyacetone phosphate acyltransferase (GNPAT)
3. Stearoyl-CoA + LPA(18:0/0:0) => Coenzyme A + PA(18:0/18:0); catalyst: 1-acyl-sn-glycerol-3-phosphate acyltransferase delta (AGPAT4)
4. Transport: PA(18:0/18:0) [Mitochondrial Outer Membrane] => PA(18:0/18:0) [Mitochondrial Inner Membrane]
5. Cytidine triphosphate + PA(18:0/18:0) => Pyrophosphate + CDP-DG(18:0/18:0); catalyst: Phosphatidate cytidylyltransferase 2 (CDS2); EC 2.7.7.41
6. CDP-DG(18:0/18:0) + Glycerol 3-phosphate => Cytidine monophosphate + PGP(18:0/18:0); catalyst: CDP-diacylglycerol--glycerol-3-phosphate 3-phosphatidyltransferase, mitochondrial (PGS1); EC 2.7.8.5
7. Water + PGP(18:0/18:0) => PG(18:0/18:0) + Phosphate; catalyst: Protein tyrosine phosphatase, mitochondrial 1 (PTPMT1)
8. PG(18:0/18:0) + CDP-DG(18:0/18:1(9Z)) => Cytidine monophosphate + CL(18:0/18:0/18:0/18:1(9Z)); catalyst: CRLS1 protein (CRLS1)

Linked pathways:
Glycolysis via Dihydroxyacetone phosphate

Proteins:
Glycerol-3-phosphate dehydrogenase [NAD(+)], cytoplasmic (GPD1, Q5EA88); Phosphatidate cytidylyltransferase 2 (CDS2, A0JNC1); Dihydroxyacetone phosphate acyltransferase (GNPAT, A4IF87); CDP-diacylglycerol--glycerol-3-phosphate 3-phosphatidyltransferase, mitochondrial (PGS1, Q2KJ28); CRLS1 protein (CRLS1, A5PJS7); Protein tyrosine phosphatase, mitochondrial 1 (PTPMT1, Q2NKZ7); 1-acyl-sn-glycerol-3-phosphate acyltransferase delta (AGPAT4, Q5E9R2)

Metabolites:
CDP-DG(18:0/18:0); CDP-DG(18:0/18:1(9Z)); CL(18:0/18:0/18:0/18:1(9Z)); Coenzyme A; Cytidine monophosphate; Cytidine triphosphate; Dihydroxyacetone phosphate; Glycerol 3-phosphate; Hydrogen Ion; LPA(18:0/0:0); NAD; NADH; PA(18:0/18:0); PG(18:0/18:0); PGP(18:0/18:0); Phosphate; Pyrophosphate; Stearoyl-CoA; Water